One subsystem of EMBL GEMs Fusobacterium nucleatum subsp nucleatum ATCC 25586, a genome-scale metabolic model of Fusobacterium nucleatum subsp nucleatum ATCC 25586: 63 reactions and 82 genes.
The model file names no subsystems; reactions are grouped by the subsystem or pathway that their identifiers have in BiGG, VMH, KEGG or MetaCyc, so a group may be only a fragment of its pathway.

1. 4-hydroxy-L-threonine transport
   4-Hydroxy-L-threonine [extracellular space] ⇌ 4-Hydroxy-L-threonine [periplasm]

2. L-alanine transport via ABC system
   ATP [cytosol] + H2O [cytosol] + L-Alanine [extracellular space] → ADP [cytosol] + L-Alanine [cytosol] + H+ [cytosol] + Phosphate [cytosol]
   Genes: NP_604322.1 and NP_604323.1 and NP_604324.1 and NP_604325.1 and NP_604326.1

3. L-arabinose transport via proton symport
   L-Arabinose [extracellular space] + H+ [extracellular space] ⇌ L-Arabinose [cytosol] + H+ [cytosol]
   Genes: NP_603129.1

4. L aspartate reversible transport via proton symport
   L-Aspartate [extracellular space] + H+ [extracellular space] ⇌ L-Aspartate [cytosol] + H+ [cytosol]
   Genes: NP_603501.1

5. Calcium efflux  via ABC system, EC 3.6.3, 3.6.3.8
   ATP [cytosol] + Calcium [cytosol] + H2O [cytosol] → ADP [cytosol] + H+ [cytosol] + Phosphate [cytosol] + Calcium [extracellular space]
   Genes: NP_603919.1

6. Cadmium transport out via ABC system, EC 3.6.3.46
   ATP [cytosol] + Cadmium [cytosol] + H2O [cytosol] → ADP [cytosol] + H+ [cytosol] + Phosphate [cytosol] + Cadmium [extracellular space]
   Genes: NP_603165.1

7. Cadminum transport out via antiport
   Cadmium [cytosol] + H+ [extracellular space] + Potassium [extracellular space] → H+ [cytosol] + Potassium [cytosol] + Cadmium [extracellular space]
   Genes: NP_603845.1

8. CMP transport inout via proton symport
   CMP [extracellular space] + H+ [extracellular space] ⇌ CMP [cytosol] + H+ [cytosol]

9. D-alanine transport via proton symport
   D-Alanine [extracellular space] + H+ [extracellular space] ⇌ D-Alanine [cytosol] + H+ [cytosol]
   Genes: NP_603233.1 or NP_604292.1

10. Dipeptide transport via ABC system  cgly
   ATP [cytosol] + H2O [cytosol] + Cys-Gly [extracellular space] → ADP [cytosol] + Cys-Gly [cytosol] + H+ [cytosol] + Phosphate [cytosol]
   Genes: NP_602467.1 and NP_603099.1 and NP_603101.1 and NP_603303.1

11. Ethanolamine transport inout via proton symport
   Ethanolamine [extracellular space] + H+ [extracellular space] → Ethanolamine [cytosol] + H+ [cytosol]
   Genes: NP_603003.1

12. Iron (II) transport via ABC system
   ATP [cytosol] + H2O [cytosol] + Fe2+ [extracellular space] → ADP [cytosol] + Fe2+ [cytosol] + H+ [cytosol] + Phosphate [cytosol]
   Genes: NP_602718.1

13. Iron (III) transport via ABC system, EC 3.6.3.30
   ATP [cytosol] + H2O [cytosol] + Fe3+ [extracellular space] → ADP [cytosol] + Fe3+ [cytosol] + H+ [cytosol] + Phosphate [cytosol]
   Genes: (NP_603037.1 and NP_603207.1 and NP_603213.1) or (NP_603037.1 and NP_603207.1 and NP_603666.1) or (NP_603037.1 and NP_603207.1 and NP_603780.1) or (NP_603037.1 and NP_603212.1 and NP_603213.1) or (NP_603037.1 and NP_603212.1 and NP_603666.1) or (NP_603037.1 and NP_603212.1 and NP_603780.1) or (NP_603207.1 and NP_603209.1 and NP_603213.1) or (NP_603207.1 and NP_603209.1 and NP_603666.1) or (NP_603207.1 and NP_603209.1 and NP_603780.1) or (NP_603207.1 and NP_603213.1 and NP_603214.1) or (NP_603207.1 and NP_603214.1 and NP_603666.1) or (NP_603207.1 and NP_603214.1 and NP_603780.1) or (NP_603209.1 and NP_603212.1 and NP_603213.1) or (NP_603209.1 and NP_603212.1 and NP_603666.1) or (NP_603209.1 and NP_603212.1 and NP_603780.1) or (NP_603212.1 and NP_603213.1 and NP_603214.1) or (NP_603212.1 and NP_603214.1 and NP_603666.1) or (NP_603212.1 and NP_603214.1 and NP_603780.1) or (NP_603664.1 and NP_603666.1 and NP_603779.1)

14. Iron  III  dicitrate transport via ABC system
   ATP [cytosol] + H2O [cytosol] + 2 Citrate [extracellular space] + Fe3+ [extracellular space] → ADP [cytosol] + 2 Citrate [cytosol] + Fe3+ [cytosol] + H+ [cytosol] + Phosphate [cytosol]
   Genes: NP_602762.1 or NP_603665.1

15. Folate transport via proton simport
   H+ [extracellular space] + Folate [extracellular space] ⇌ H+ [cytosol] + Folate [cytosol]

16. Formate transport in via proton symport
   Formate [extracellular space] + H+ [extracellular space] → Formate [cytosol] + H+ [cytosol]
   Genes: NP_604038.1

17. D-fructose transport via PEP:Pyr PTS
   Phosphoenolpyruvate [cytosol] + D-Fructose [extracellular space] → D-Fructose 1-phosphate [cytosol] + Pyruvate [cytosol]
   Genes: NP_604335.1 or (NP_602582.1 and NP_602593.1 and NP_604335.1)

18. Fumarate reversible transport via symport
   Fumarate [extracellular space] + H+ [extracellular space] ⇌ Fumarate [cytosol] + H+ [cytosol]
   Genes: NP_603501.1

19. D-galactose transport via ABC system, EC 3.6.3.17
   ATP [cytosol] + H2O [cytosol] + D-Galactose [extracellular space] → ADP [cytosol] + D-Galactose [cytosol] + H+ [cytosol] + Phosphate [cytosol]
   Genes: NP_604062.1 and NP_604063.1 and NP_604064.1

20. Galactitol transport via PEP:Pyr PTS
   Phosphoenolpyruvate [cytosol] + Galactitol [extracellular space] → Galactitol 1-phosphate [cytosol] + Pyruvate [cytosol]

21. D gluconate transport via proton symport
   H+ [extracellular space] + D Gluconate [extracellular space] → H+ [cytosol] + D Gluconate [cytosol]
   Genes: NP_603132.1

22. D-gluconate transport via proton symport, reversible
   D-Gluconate [extracellular space] + H+ [extracellular space] ⇌ D-Gluconate [cytosol] + H+ [cytosol]
   Genes: NP_603132.1

23. L-glutamine transport via ABC system, EC 3.6.3.21
   ATP [cytosol] + H2O [cytosol] + L-Glutamine [extracellular space] → ADP [cytosol] + L-Glutamine [cytosol] + H+ [cytosol] + Phosphate [cytosol]

24. L-glutamate transport via ABC system, EC 3.6.3.21
   ATP [cytosol] + H2O [cytosol] + L-Glutamate [extracellular space] → ADP [cytosol] + L-Glutamate [cytosol] + H+ [cytosol] + Phosphate [cytosol]
   Genes: NP_603698.1 and NP_603699.1

25. L glutamate transport via proton symport  reversible
   L-Glutamate [extracellular space] + H+ [extracellular space] ⇌ L-Glutamate [cytosol] + H+ [cytosol]
   Genes: NP_602601.1 or NP_603501.1 or NP_603690.1

26. Na+/glutamate symport
   L-Glutamate [extracellular space] + Sodium [extracellular space] → L-Glutamate [cytosol] + Sodium [cytosol]
   Genes: NP_603501.1 or NP_603690.1

27. Glycerol transport via uniport (facilitated diffusion)
   Glycerol [extracellular space] → Glycerol [cytosol]
   Genes: NP_602638.1

28. Hexadecanoate transport via proton symport
   H+ [extracellular space] + Hexadecanoate (n-C16:0) [extracellular space] → H+ [cytosol] + Hexadecanoate (n-C16:0) [cytosol]
   Genes: NP_603900.2

29. Hexadecanoate transport via proton symport
   H+ [periplasm] + Hexadecanoate (n-C16:0) [periplasm] → H+ [cytosol] + Hexadecanoate (n-C16:0) [cytosol]
   Genes: NP_603900.2

30. L-histidine transport via ABC system, EC 3.6.3.21
   ATP [cytosol] + H2O [cytosol] + L-Histidine [extracellular space] → ADP [cytosol] + H+ [cytosol] + L-Histidine [cytosol] + Phosphate [cytosol]

31. L-isoleucine transport via ABC system
   ATP [cytosol] + H2O [cytosol] + L-Isoleucine [extracellular space] → ADP [cytosol] + H+ [cytosol] + L-Isoleucine [cytosol] + Phosphate [cytosol]
   Genes: NP_604322.1 and NP_604323.1 and NP_604324.1 and NP_604325.1 and NP_604326.1

32. L isoleucine reversible transport via proton symport
   H+ [extracellular space] + L-Isoleucine [extracellular space] ⇌ H+ [cytosol] + L-Isoleucine [cytosol]
   Genes: NP_602967.1 or NP_603956.1 or (NP_603936.1 and NP_603937.1)

33. Inositol transport in via proton symport
   H+ [extracellular space] + Myo-Inositol [extracellular space] ⇌ H+ [cytosol] + Myo-Inositol [cytosol]

34. L-leucine transport via ABC system
   ATP [cytosol] + H2O [cytosol] + L-Leucine [extracellular space] → ADP [cytosol] + H+ [cytosol] + L-Leucine [cytosol] + Phosphate [cytosol]
   Genes: NP_604322.1 and NP_604323.1 and NP_604324.1 and NP_604325.1 and NP_604326.1

35. L leucine reversible transport via proton symport
   H+ [extracellular space] + L-Leucine [extracellular space] ⇌ H+ [cytosol] + L-Leucine [cytosol]
   Genes: NP_602967.1 or NP_603956.1 or (NP_603936.1 and NP_603937.1)

36. Malate HNa lactate antiporter
   L-Lactate [cytosol] + Sodium [cytosol] + 2 H+ [extracellular space] + L-Malate [extracellular space] → 2 H+ [cytosol] + L-Malate [cytosol] + L-Lactate [extracellular space] + Sodium [extracellular space]
   Genes: NP_602862.1

37. L malate reversible transport via proton symport
   H+ [extracellular space] + L-Malate [extracellular space] ⇌ H+ [cytosol] + L-Malate [cytosol]
   Genes: NP_603501.1

38. Maltose transport via ABC system, EC 3.6.3.19
   ATP [cytosol] + H2O [cytosol] + Maltose [extracellular space] → ADP [cytosol] + H+ [cytosol] + Maltose [cytosol] + Phosphate [cytosol]

39. L-methionine transport via ABC system
   ATP [cytosol] + H2O [cytosol] + L-Methionine [extracellular space] → ADP [cytosol] + H+ [cytosol] + L-Methionine [cytosol] + Phosphate [cytosol]
   Genes: (NP_602864.1 and NP_603555.1 and NP_603556.1) or (NP_603479.1 and NP_603555.1 and NP_603556.1)

40. L methionine R oxide transport via ABC system
   ATP [cytosol] + H2O [cytosol] + L methionine R oxide [extracellular space] → ADP [cytosol] + H+ [cytosol] + Phosphate [cytosol] + L methionine R oxide [cytosol]
   Genes: NP_602864.1 and NP_603555.1 and NP_603556.1

41. Magnesium transport in/out via permease (no H+)
   Magnesium [extracellular space] → Magnesium [cytosol]
   Genes: NP_603237.1 or NP_604374.1

42. Manganese transport via ABC system, EC 3.6.3.35
   ATP [cytosol] + H2O [cytosol] + Mn2+ [extracellular space] → ADP [cytosol] + H+ [cytosol] + Mn2+ [cytosol] + Phosphate [cytosol]
   Genes: NP_603565.1 and NP_603566.1 and NP_603567.1 and NP_603568.1

43. Sodium proton antiporter (H:NA is 2)
   Sodium [cytosol] + 2 H+ [extracellular space] → 2 H+ [cytosol] + Sodium [extracellular space]
   Genes: NP_603246.1

44. Nickel transport via ABC system, EC 3.6.3.24
   ATP [cytosol] + H2O [cytosol] + Nickel [extracellular space] → ADP [cytosol] + H+ [cytosol] + Nickel [cytosol] + Phosphate [cytosol]

45. Octadecanoate transport via proton symport
   H+ [extracellular space] + Octadecanoate (n-C18:0) [extracellular space] → H+ [cytosol] + Octadecanoate (n-C18:0) [cytosol]
   Genes: NP_603900.2

46. Octadecanoate transport via proton symport
   H+ [periplasm] + Octadecanoate (n-C18:0) [periplasm] → H+ [cytosol] + Octadecanoate (n-C18:0) [cytosol]
   Genes: NP_603186.1

47. Octadecenoate transport via proton symport
   H+ [periplasm] + Octadecenoate (n-C18:1) [periplasm] → H+ [cytosol] + Octadecenoate (n-C18:1) [cytosol]
   Genes: NP_603186.1

48. Phosphate transport in/out via three Na+ symporter
   3 Sodium [extracellular space] + Phosphate [extracellular space] → 3 Sodium [cytosol] + Phosphate [cytosol]
   Genes: NP_603183.1

49. L-proline transport via ABC system
   ATP [cytosol] + H2O [cytosol] + L-Proline [extracellular space] → ADP [cytosol] + H+ [cytosol] + Phosphate [cytosol] + L-Proline [cytosol]
   Genes: NP_602800.1 and NP_602887.1

50. O Phospho L serine transport in via proton symport
   H+ [extracellular space] + O-Phospho-L-serine [extracellular space] ⇌ H+ [cytosol] + O-Phospho-L-serine [cytosol]

51. Putrescine transport via ABC system, EC 3.6.3.31
   ATP [cytosol] + H2O [cytosol] + Putrescine [extracellular space] → ADP [cytosol] + H+ [cytosol] + Phosphate [cytosol] + Putrescine [cytosol]
   Genes: NP_602597.1 and NP_602598.1 and NP_602599.1 and NP_603515.1

52. Ferredoxin:NAD oxidoreductase ( 2 protons traslocation)
   3 H+ [cytosol] + Nicotinamide adenine dinucleotide [cytosol] + Ferredoxin (reduced form 4:2) [cytosol] → Nicotinamide adenine dinucleotide - reduced [cytosol] + 2 H+ [extracellular space] + Ferredoxin (oxidized form 4:2) [cytosol]
   Genes: NP_602407.1 and NP_602408.1 and NP_602409.1 and NP_602410.1 and NP_602411.1 and NP_602412.1

53. Spermidine transport via ABC system, EC 3.6.3.31
   ATP [cytosol] + H2O [cytosol] + Spermidine [extracellular space] → ADP [cytosol] + H+ [cytosol] + Phosphate [cytosol] + Spermidine [cytosol]
   Genes: NP_602597.1 and NP_602598.1 and NP_602599.1 and NP_603515.1

54. Sulfur diffusion
   Sulfur [extracellular space] ⇌ Sulfur [cytosol]
   Genes: none (spontaneous)

55. Tetradecanoate transport via proton symport
   H+ [extracellular space] + Tetradecanoate (n-C14:0) [extracellular space] → H+ [cytosol] + Tetradecanoate (n-C14:0) [cytosol]
   Genes: NP_603900.2

56. L-valine transport via ABC system
   ATP [cytosol] + H2O [cytosol] + L-Valine [extracellular space] → ADP [cytosol] + H+ [cytosol] + Phosphate [cytosol] + L-Valine [cytosol]
   Genes: NP_604322.1 and NP_604323.1 and NP_604324.1 and NP_604325.1 and NP_604326.1

57. L valine reversible transport via proton symport
   H+ [extracellular space] + L-Valine [extracellular space] ⇌ H+ [cytosol] + L-Valine [cytosol]
   Genes: NP_602967.1 or NP_603956.1 or (NP_603936.1 and NP_603937.1)

58. Cobalt transport via ABC system
   ATP [cytosol] + H2O [cytosol] + Co2+ [extracellular space] → ADP [cytosol] + Co2+ [cytosol] + H+ [cytosol] + Phosphate [cytosol]
   Genes: NP_602795.1 and NP_602796.1 and NP_602797.1

59. Cobalt (Co+2) transport via diffusion (extracellular to cytoplasm)
   Co2+ [cytosol] ⇌ Co2+ [extracellular space]
   Genes: NP_603237.1

60. Copper transport via ABC system, EC 3.6.3.4
   ATP [cytosol] + H2O [cytosol] + Cu2+ [extracellular space] → ADP [cytosol] + Cu2+ [cytosol] + H+ [cytosol] + Phosphate [cytosol]

61. Copper export via ATPase, EC 3.6.3.4
   ATP [cytosol] + Cu2+ [cytosol] + H2O [cytosol] → ADP [cytosol] + H+ [cytosol] + Phosphate [cytosol] + Cu2+ [extracellular space]
   Genes: NP_603152.1

62. Zinc transport out via antiport
   Zinc [cytosol] + H+ [extracellular space] + Potassium [extracellular space] → H+ [cytosol] + Potassium [cytosol] + Zinc [extracellular space]
   Genes: NP_603845.1

63. Zinc transport via ABC system, EC 3.6.3.5
   ATP [cytosol] + H2O [cytosol] + Zinc [extracellular space] → ADP [cytosol] + H+ [cytosol] + Phosphate [cytosol] + Zinc [cytosol]
   Genes: (NP_602610.1 and NP_602611.1 and NP_602612.1) or (NP_602610.1 and NP_602611.1 and NP_602613.1)

Subsystem: Transport